Cardiolipin Biosynthesis CL(a-13:0/i-15:0/20:0/i-22:0) (SMP0507062)

Organism: Mus musculus
Category: Metabolite Pathway / Metabolic

Description
Cardiolipin (CL) is an important component of the inner mitochondrial membrane where it constitutes about 20% of the total lipid composition. It is essential for the optimal function of numerous enzymes that are involved in mitochondrial energy metabolism (Wikipedia). Cardiolipin biosynthesis occurs mainly in the mitochondria, but there also exists an alternative synthesis route for CDP-diacylglycerol that takes place in the endoplasmic reticulum. This second route may supplement this pathway. All membrane-localized enzymes are coloured dark green in the image. First, dihydroxyacetone phosphate (or glycerone phosphate) from glycolysis is used by the cytosolic enzyme glycerol-3-phosphate dehydrogenase [NAD(+)] to synthesize sn-glycerol 3-phosphate. Second, the mitochondrial outer membrane enzyme glycerol-3-phosphate acyltransferase esterifies an acyl-group to the sn-1 position of sn-glycerol 3-phosphate to form 1-acyl-sn-glycerol 3-phosphate (lysophosphatidic acid or LPA). Third, the enzyme 1-acyl-sn-glycerol-3-phosphate acyltransferase converts LPA into phosphatidic acid (PA or 1,2-diacyl-sn-glycerol 3-phosphate) by esterifying an acyl-group to the sn-2 position of the glycerol backbone. PA is then transferred to the inner mitochondrial membrane to continue cardiolipin synthesis. Fourth, magnesium-dependent phosphatidate cytidylyltransferase catalyzes the conversion of PA into CDP-diacylglycerol. Fifth, CDP-diacylglycerol--glycerol-3-phosphate 3-phosphatidyltransferase synthesizes phosphatidylglycerophosphate (PGP). Sixth, phosphatidylglycerophosphatase and protein-tyrosine phosphatase dephosphorylates PGP to form phosphatidylglycerol (PG). Last, cardiolipin synthase catalyzes the synthesis of cardiolipin by transferring a phosphatidyl group from a second CDP-diacylglycerol to PG. It requires a divalent metal cation cofactor.

Reactions among these elements
1. Dihydroxyacetone phosphate + NADH => Glycerol 3-phosphate + NAD; catalysed by Glycerol-3-phosphate dehydrogenase [NAD(+)], cytoplasmic (Gpd1)
2. Anteisotridecanoyl-CoA + Glycerol 3-phosphate => Coenzyme A + LysoPA(a-13:0/0:0); catalysed by Glycerol-3-phosphate acyltransferase
3. LysoPA(a-13:0/0:0) + Isopentadecanoyl-CoA => PA(a-13:0/i-15:0) + Coenzyme A; catalysed by 1-Acyl-sn-glycerol-3-phosphate acyltransferase epsilon
4. Cytidine triphosphate + PA(a-13:0/i-15:0) => Pyrophosphate + CDP-DG(a-13:0/i-15:0); catalysed by Phosphatidate cytidylyltransferase 2
5. CDP-DG(a-13:0/i-15:0) + Glycerol 3-phosphate => PGP(a-13:0/i-15:0) + Cytidine monophosphate; catalysed by CDP-diacylglycerol--glycerol-3-phosphate 3-phosphatidyltransferase, mitochondrial

Proteins
Glycerol-3-phosphate dehydrogenase [NAD(+)], cytoplasmic (Gpd1, P13707); Glycerol-3-phosphate dehydrogenase [NAD(+)], cytoplasmic (Gpd1, Q5DTS5); 1-Acyl-sn-glycerol-3-phosphate acyltransferase epsilon (Agpat5, Q9D1E8); 1-acyl-sn-glycerol-3-phosphate acyltransferase epsilon (Agpat5, Q8CGN6); Phosphatidate cytidylyltransferase 2 (Cds2, Q99L43); Phosphatidate cytidylyltransferase 2 (Cds2, Q6NSU1); CDP-diacylglycerol--glycerol-3-phosphate 3-phosphatidyltransferase, mitochondrial (Pgs1, Q8BHF7); CDP-diacylglycerol--glycerol-3-phosphate 3-phosphatidyltransferase, mitochondrial (Pgs1, Q8R4R7); Phosphatidylglycerophosphatase and protein-tyrosine phosphatase 1 (Ptpmt1, Q66GT5); Phosphatidylglycerophosphatase and protein-tyrosine phosphatase 1 (Ptpmt1, Q9D622); Glycerol-3-phosphate acyltransferase; Cardiolipin synthase

Genes in the diagram
Gpam, Crls1

Metabolites
Anteisotridecanoyl-CoA; CDP-DG(a-13:0/i-15:0); Coenzyme A; Cytidine monophosphate; Cytidine triphosphate; Dihydroxyacetone phosphate; Glycerol 3-phosphate; Hydrogen Ion; Isopentadecanoyl-CoA; LysoPA(a-13:0/0:0); NAD; NADH; PA(a-13:0/i-15:0); PG(16:0/16:0); PGP(a-13:0/i-15:0); Phosphate; Pyrophosphate; Water

References
PMID 3027100, PMID 3755721, PMID 3015943, PMID 1721057, PMID 16682971, PMID 16141072